Drug metabolism in Bifidobacterium breve DSM 20213
Subsystem of AGORA2 Bifidobacterium breve DSM 20213, a genome-scale metabolic model of Bifidobacterium breve DSM 20213, version 2.01. It holds 4 reactions and 3 genes.

reaction | equation | compartment | EC | gene rule | PMID
CAP_NR: Chloramphenicol Microbiota nitroreduction | Chloramphenicol + H+ + NADPH <-> H2O + NADP+ + Nitrosochloramphenicol | cytosol | - | 518634.7.1178.peg or 518634.7.1685.peg | -
CZP_NR: Clonazepam Microbiota nitroreduction | Clonazepam + 3 H+ + 3 NADPH <-> 7-Aminoclonazepam + 2 H2O + 3 NADP+ | cytosol | - | 518634.7.1178.peg or 518634.7.1685.peg | -
FCSND: Cytosine Deaminase (5-Fluorocytosine) | 5-Fluorocytosine + H2O + H+ -> 5-Fluorouracil + Ammonium | cytosol | - | 518634.7.1654.peg | -
NZP_NR: Nitrazepam Microbiota nitroreduction | 3 H+ + 3 NADPH + Nitrazepam, Benzalin, Neozepam <-> 7-Amino Nitrozepam + 2 H2O + 3 NADP+ | cytosol | - | 518634.7.1178.peg or 518634.7.1685.peg | -

Genes: 518634.7.1178.peg, 518634.7.1685.peg, 518634.7.1654.peg